Streptomycin biosynthesis in Solidesulfovibrio magneticus RS-1
Subsystem of KBase model GCF_000010665.1, a genome-scale metabolic model of Solidesulfovibrio magneticus RS-1. It holds 6 reactions and 7 genes.
The model file names no subsystems; reactions are grouped by the subsystem or pathway that their identifiers have in BiGG, VMH, KEGG or MetaCyc, so a group may be only a fragment of its pathway.

1. dTTP:alpha-D-glucose-1-phosphate thymidylyltransferase (rxn01675_c0), EC 2.7.7.24
   Glucose-1-phosphate + TTP ⇌ PPi + dTDPglucose  (cytosol)
   Genes: DMR_RS18385

2. dTDPglucose 4,6-hydro-lyase (rxn01997_c0), EC 4.2.1.46
   dTDPglucose → H2O + dTDP-4-oxo-6-deoxy-D-glucose  (cytosol)
   Genes: DMR_RS13750 and DMR_RS17870

3. dTDP-4-dehydro-6-deoxy-D-glucose 3,5-epimerase (rxn02000_c0), EC 5.1.3.13
   dTDP-4-oxo-6-deoxy-D-glucose ⇌ dTDP-4-oxo-L-rhamnose  (cytosol)
   Genes: DMR_RS08460

4. dTDP-6-deoxy-L-mannose:NADP+ 4-oxidoreductase (rxn02003_c0), EC 1.1.1.133
   NADP + dTDP-rhamnose ⇌ NADPH + H+ + dTDP-4-oxo-L-rhamnose  (cytosol)
   Genes: DMR_RS13755

5. 1D-myo-Inositol 3-phosphate phosphohydrolase (rxn00883_c0), EC 3.1.3.25
   H2O + Inositol 3-phosphate → Phosphate + L-Inositol  (cytosol)
   Genes: DMR_RS08610

6. ATP:D-glucose 6-phosphotransferase (rxn00216_c0), EC 2.7.1.1, 2.7.1.2
   ATP + D-Glucose ⇌ ADP + H+ + D-glucose-6-phosphate  (cytosol)
   Genes: DMR_RS04990

Genes: DMR_RS08460, DMR_RS13750, DMR_RS17870, DMR_RS18385, DMR_RS08610, DMR_RS04990, DMR_RS13755